One subsystem of AGORA2 Escherichia coli 3431, a genome-scale metabolic model of Escherichia coli 3431, version 2.01: 31 reactions and 33 genes.

reaction | equation | compartment | EC | gene rule | PMID
Glucosyltransferase IV, reversible | phosphate + Sucrose <-> D-Fructose + D-Glucose 1-phosphate | cytosol | 2.4.1.- | WP_000810492.1 | -
3-deoxy-D-manno-octulosonic-acid 8-phosphate synthease, reversible | D-Arabinose 5-phosphate + H2O + Phosphoenolpyruvate <-> 3-Deoxy-D-manno-octulosonate 8-phosphate + phosphate | cytosol | 2.5.1.55 | EC3431_RS06250 | -
3-deoxy-manno-octulosonate-8-phosphatase | H2O + 3-Deoxy-D-manno-octulosonate 8-phosphate -> 3-Deoxy-D-manno-2-octulosonate + phosphate | cytosol | 3.1.3.45 | EC3431_RS11100 | -
3-deoxy-manno-octulosonate cytidylyltransferase | CTP + 3-Deoxy-D-manno-2-octulosonate -> CMP-3-deoxy-D-manno-octulosonate + Diphosphate | cytosol | 2.7.7.38 | (EC3431_RS20015 or WP_000011603.1) or (EC3431_RS07880 or WP_000922446.1) | -
3-deoxy-D-manno-octulosonic acid transferase | CMP-3-deoxy-D-manno-octulosonate + KDO-lipid IV(A) <-> CMP + H+ + KDO(2)-lipid IV(A) | cytosol | 2.4.99.13 | - | -
Endotoxin Synthesis (lauroyl transferase) | Dodecanoyl-ACP (n-C12:0ACP) + KDO(2)-lipid IV(A) -> acyl carrier protein + KDO(2)-lipid IV(A) with laurate | cytosol | 2.3.1.- | EC3431_RS04410 or EC3431_RS0124605 or EC3431_RS16110 | -
Endotoxin Synthesis (myristoyl transferase) | KDO(2)-lipid IV(A) with laurate + Myristoyl-ACP (n-C14:0ACP) -> acyl carrier protein + KDO(2)-lipid (A) | cytosol | 2.3.1.- | WP_001295501.1 | -
heptosyltransferase I (LPS core synthesis) | ADP-L-glycero-D-manno-heptose + KDO(2)-lipid (A) -> ADP + H+ + heptosyl-kdo2-lipidA | cytosol | 2.4.1.- | EC3431_RS17140 | -
heptosyltransferase II (LPS core synthesis) | ADP-L-glycero-D-manno-heptose + heptosyl-kdo2-lipidA -> ADP + H+ + heptosyl-heptosyl-kdo2-lipidA | cytosol | 2.4.1.- | EC3431_RS17135 | -
LPS heptose kinase I (LPS core synthesis) | ATP + heptosyl-heptosyl-kdo2-lipidA -> ADP + H+ + phospho-heptosyl-heptosyl-kdo2-lipidA | cytosol | 2.7.1.166 | EC3431_RS17180 | -
heptosyltransferase III (LPS core synthesis) | ADP-L-glycero-D-manno-heptose + phospho-heptosyl-heptosyl-kdo2-lipidA -> ADP + H+ + heptosyl-phospho-heptosyl-heptosyl-kdo2-lipidA | cytosol | 2.4.1.- | EC3431_RS17190 | -
LPS heptose kinase II (LPS core synthesis) | ATP + heptosyl-phospho-heptosyl-heptosyl-kdo2-lipidA -> ADP + H+ + phospho-heptosyl-phospho-heptosyl-heptosyl-kdo2-lipidA | cytosol | 2.7.1.167 | EC3431_RS17155 | -
3-deoxy-D-manno-octulosonic acid transferase III (LPS core biosynthesis) | CMP-3-deoxy-D-manno-octulosonate + phospho-heptosyl-phospho-heptosyl-heptosyl-kdo2-lipidA -> CMP + H+ + kdo-phospho-heptosyl-phospho-heptosyl-heptosyl-kdo2-lipidA | cytosol | 2.4.99.12 | EC3431_RS17150 | -
rhamnosyltransferase I (LPS core biosynthesis) | dTDP-L-rhamnose + kdo-phospho-heptosyl-phospho-heptosyl-heptosyl-kdo2-lipidA -> dTDP + H+ + inner core oligosaccharide lipid A (E coli) | cytosol | 2.4.1.- | - | -
glucosyltransferase I (LPS core synthesis) | inner core oligosaccharide lipid A (E coli) + UDPglucose -> glucosyl-inner core oligosaccharide lipid A + H+ + UDP | cytosol | 2.4.1.- | EC3431_RS17185 | -
galactosyltransferase I (LPS core synthesis) | glucosyl-inner core oligosaccharide lipid A + UDPglucose -> galactosyl-glucosyl-inner core oligosaccharide lipid A + H+ + UDP | cytosol | 2.4.1.- | EC3431_RS17170 | -
glucosyltransferase II (LPS core synthesis) | galactosyl-glucosyl-inner core oligosaccharide lipid A + UDPglucose -> glucosyl-galactosyl-glucosyl-inner core oligosaccharide lipid A + H+ + UDP | cytosol | 2.4.1.- | EC3431_RS17175 | -
glucosyltransferase III (LPS core synthesis) | glucosyl-galactosyl-glucosyl-inner core oligosaccharide lipid A + UDPglucose -> glucosyl-glucosyl-galactosyl-glucosyl-inner core oligosaccharide lipid A + H+ + UDP | cytosol | 2.4.1.- | - | -
heptosyltransferase IV (LPS core synthesis) | ADP-L-glycero-D-manno-heptose + glucosyl-glucosyl-galactosyl-glucosyl-inner core oligosaccharide lipid A -> ADP + core oligosaccharide lipid A + H+ | cytosol | 2.4.1.56 | EC3431_RS0123835 | -
3-deoxy-D-manno-octulosonic acid transferase | CMP-3-deoxy-D-manno-octulosonate + 2,3,23-Tetrakis(beta-hydroxymyristoyl)-D-glucosaminyl-1,6-beta-D-glucosamine 1,4-bisphosphate -> CMP + H+ + KDO-lipid IV(A) | cytosol | 2.4.99.12 | - | -
sedoheptulose 7-phosphate isomerase (reversible) | Sedoheptulose 7-phosphate <-> D-Glycero-D-manno-heptose 7-phosphate | cytosol | 5.3.1.- | - | -
D-glycero-D-manno-heptose 7-phosphate kinase | ATP + D-Glycero-D-manno-heptose 7-phosphate -> ADP + D-Glycero-D-manno-heptose 1,7-bisphosphate + H+ | cytosol | 2.7.1.167, 2.7.7.70 | - | -
D-glycero-D-manno-heptose 1,7-bisphosphate phosphatase | D-Glycero-D-manno-heptose 1,7-bisphosphate + H2O -> D-Glycero-D-manno-heptose 1-phosphate + phosphate | cytosol | 3.1.3.82, 3.1.3.83 | EC3431_RS08005 or WP_001299673.1 | -
D-glycero-D-manno-hepose 1-phosphate adenyltransferase | ATP + D-Glycero-D-manno-heptose 1-phosphate + H+ -> ADP-D-glycero-D-manno-heptose + Diphosphate | cytosol | 2.7.1.167, 2.7.7.70 | - | -
ADP-D-glycero-D-manno-heptose epimerase | ADP-D-glycero-D-manno-heptose -> ADP-L-glycero-D-manno-heptose | cytosol | 5.1.3.20 | EC3431_RS17130 or WP_001301174.1 | -
dTDP-4-dehydrorhamnose reductase, reversible | dTDP-4-dehydro-6-deoxy-L-mannose(2-) + H+ + NADPH <-> dTDP-L-rhamnose + NADP+ | cytosol | 1.1.1.133 | - | -
UDP-3-O-acetylglucosamine deacetylase | H2O + UDP-3-O-(3-hydroxytetradecanoyl)-N-acetylglucosamine -> Acetate + UDP-3-O-(3-hydroxytetradecanoyl)-D-glucosamine | cytosol | 3.5.1.108 | WP_000595482.1 or EC3431_RS07520 | -
UDP-3-O-(3-hydroxymyristoyl)glucosamine acyltransferase | (R)-3-Hydroxytetradecanoyl-[acyl-carrier protein] + UDP-3-O-(3-hydroxytetradecanoyl)-D-glucosamine -> acyl carrier protein + H+ + UDP-2,3-bis(3-hydroxytetradecanoyl)glucosamine | cytosol | 2.3.1.191 | EC3431_RS07900 | -
Lipid A disaccaride synthase | 2,3-Bis(3-hydroxytetradecanoyl)-beta-D-glucosaminyl 1-phosphate + UDP-2,3-bis(3-hydroxytetradecanoyl)glucosamine -> H+ + Lipid A Disaccharide + UDP | cytosol | 2.4.1.182 | WP_000139654.1 or EC3431_RS07915 | -
Tetraacyldisaccharide 4kinase | ATP + Lipid A Disaccharide -> ADP + H+ + 2,3,23-Tetrakis(beta-hydroxymyristoyl)-D-glucosaminyl-1,6-beta-D-glucosamine 1,4-bisphosphate | cytosol | 2.7.1.130 | WP_000570532.1 or EC3431_RS20030 | -
UDP-sugar hydrolase | H2O + UDP-2,3-bis(3-hydroxytetradecanoyl)glucosamine -> 2 H+ + 2,3-Bis(3-hydroxytetradecanoyl)-beta-D-glucosaminyl 1-phosphate + UMP | cytosol | 3.6.1.45 | EC3431_RS09580 | -

Genes: EC3431_RS17130, WP_001301174.1, EC3431_RS04410, EC3431_RS0124605, EC3431_RS16110, WP_001295501.1, EC3431_RS17170, EC3431_RS17185, EC3431_RS17175, WP_000810492.1, EC3431_RS08005, WP_001299673.1, EC3431_RS17180, EC3431_RS17155, EC3431_RS17140, EC3431_RS17135, EC3431_RS17190, EC3431_RS0123835, EC3431_RS20015, WP_000011603.1, EC3431_RS07880, WP_000922446.1, EC3431_RS11100, EC3431_RS06250, WP_000139654.1, EC3431_RS07915, EC3431_RS17150, WP_000570532.1, EC3431_RS20030, EC3431_RS07900, WP_000595482.1, EC3431_RS07520, EC3431_RS09580

Subsystem: Lipopolysaccharide biosynthesis